Cardiolipin Biosynthesis CL(a-15:0/18:0/18:0/i-19:0) (SMP0697131)

Organism: Rattus norvegicus
Category: Metabolite Pathway / Metabolic
Propagated by homology from SMP0239738

Summary
Cardiolipin (CL) is an important component of the inner mitochondrial membrane where it constitutes about 20% of the total lipid composition. It is essential for the optimal function of numerous enzymes that are involved in mitochondrial energy metabolism (Wikipedia). Cardiolipin biosynthesis occurs mainly in the mitochondria, but there also exists an alternative synthesis route for CDP-diacylglycerol that takes place in the endoplasmic reticulum. This second route may supplement this pathway. All membrane-localized enzymes are coloured dark green in the image. First, dihydroxyacetone phosphate (or glycerone phosphate) from glycolysis is used by the cytosolic enzyme glycerol-3-phosphate dehydrogenase [NAD(+)] to synthesize sn-glycerol 3-phosphate. Second, the mitochondrial outer membrane enzyme glycerol-3-phosphate acyltransferase esterifies an acyl-group to the sn-1 position of sn-glycerol 3-phosphate to form 1-acyl-sn-glycerol 3-phosphate (lysophosphatidic acid or LPA). Third, the enzyme 1-acyl-sn-glycerol-3-phosphate acyltransferase converts LPA into phosphatidic acid (PA or 1,2-diacyl-sn-glycerol 3-phosphate) by esterifying an acyl-group to the sn-2 position of the glycerol backbone. PA is then transferred to the inner mitochondrial membrane to continue cardiolipin synthesis. Fourth, magnesium-dependent phosphatidate cytidylyltransferase catalyzes the conversion of PA into CDP-diacylglycerol. Fifth, CDP-diacylglycerol--glycerol-3-phosphate 3-phosphatidyltransferase synthesizes phosphatidylglycerophosphate (PGP). Sixth, phosphatidylglycerophosphatase and protein-tyrosine phosphatase dephosphorylates PGP to form phosphatidylglycerol (PG). Last, cardiolipin synthase catalyzes the synthesis of cardiolipin by transferring a phosphatidyl group from a second CDP-diacylglycerol to PG. It requires a divalent metal cation cofactor.

References
PMID 15057822, PMID 22673903, PMID 15489334, PMID 15632090